SRR9221990.asm1 (Gibbons-Lab/2021_microbiome_course_data): Lysine metabolism
Organism: an organism or community that the file does not name
3 reactions and 4 genes.
The model file names no subsystems; reactions are grouped by the subsystem or pathway that their identifiers have in BiGG, VMH, KEGG or MetaCyc, so a group may be only a fragment of its pathway.

1. L-aminoadipate-semialdehyde dehydrogenase (NADH) (AASAD3), EC 1.2.1.31
   L 2 Aminoadipate 6 semialdehyde + H2O + Nicotinamide adenine dinucleotide → L 2 Aminoadipate + 2 H+ + Nicotinamide adenine dinucleotide - reduced  (cytosol)
   Genes: k141_19_7

2. 2 aminoadipate transaminase (AATA), EC 2.6.1.39
   2 Oxoadipate + L-Glutamate ⇌ L 2 Aminoadipate + 2-Oxoglutarate  (cytosol)
   Genes: k141_19_1 or k141_286_22

3. Lysine racemase (LYSRC), EC 5.1.1.5, 5.1.1.9
   L-Lysine ⇌ D-Lysine  (cytosol)
   Genes: k141_23_10

Genes: k141_19_7, k141_19_1, k141_286_22, k141_23_10